Toluene degradation - Cobetia sp. 4B
KEGG pathway cobb00623
Organism: Cobetia sp. 4B (Prokaryotes > Bacteria > other Gammaproteobacteria > Cobetia)
The steps and any description are KEGG's general ones. This genome's genes are matched to them by orthology.
Class: Metabolism > Xenobiotics biodegradation and metabolism

Reactions
  Benzyl alcohol => Benzaldehyde. Benzyl alcohol + NAD+ <=> Benzaldehyde + NADH + H+ (R01763, EC 1.1.1.90). Catalysed by aryl-alcohol dehydrogenase: H2O77_11650.
  4-Hydroxybenzaldehyde => 4-Hydroxybenzoate. 4-Hydroxybenzaldehyde + NADP+ + H2O <=> 4-Hydroxybenzoate + NADPH + H+ (R01294, EC 1.2.1.96). Catalysed by 4-hydroxybenzaldehyde dehydrogenase (NADP+): H2O77_08070.
  4-Hydroxy-3-methylbenzaldehyde => 4-Hydroxy-3-methylbenzoate. 4-Hydroxy-3-methylbenzaldehyde + NADP+ + H2O <=> 4-Hydroxy-3-methylbenzoate + NADPH + H+ (R11195, EC 1.2.1.96). Catalysed by 4-hydroxybenzaldehyde dehydrogenase (NADP+): H2O77_08070.
